Transport, solvent extrusion in an organism or community that the file does not name
Subsystem of SRR9275445.asm1 (Gibbons-Lab/2021_microbiome_course_data), a genome-scale metabolic model of an organism or community that the file does not name. It holds 4 reactions and 2 genes.
The model file names no subsystems; reactions are grouped by the subsystem or pathway that their identifiers have in BiGG, VMH, KEGG or MetaCyc, so a group may be only a fragment of its pathway.

- ATP [cytosol] + Chloramphenicol [cytosol] + H2O [cytosol] -> ADP [cytosol] + Chloramphenicol [extracellular space] + H+ [cytosol] + Phosphate [cytosol]. Chloramphenicol extrusion via ABC system, encoded by k141_67_45.
- Formaldehyde [cytosol] + H+ [periplasm] -> Formaldehyde [periplasm] + H+ [cytosol]. Formaldehyde extrusion  pp, encoded by k141_42_97.
- H+ [periplasm] + Indole 3 acetate [cytosol] -> H+ [cytosol] + Indole 3 acetate [periplasm]. Indole 3 acetic acid export  periplasm, no gene assigned.
- ATP [cytosol] + H2O [cytosol] + Phenylethyl alcohol [cytosol] -> ADP [cytosol] + H+ [cytosol] + Phenylethyl alcohol [extracellular space] + Phosphate [cytosol]. Phenylethanol extrusiont via ABC system, encoded by k141_67_45.